A KEGG organism pathway
Organism: Erythrobacter sp. KY5 (Prokaryotes > Bacteria > Alphaproteobacteria > Erythrobacter)
Projected from a reference pathway through KEGG orthologs, so not all of it need apply to this organism.
Only part of this genome's gene assignments is listed here.

[Interactions and regulation (reference wiring, genes placed by orthology)]
  CD351_06650 [iscS]/CD351_06660 [iscS] activates sseA.
  CD351_06650 [iscS]/CD351_06660 [iscS] activates CD351_00010 [moeB].

[Genes]
  CD351_01685: tRNA 2-thiouridine(34) synthase MnmA [K00566; EC 2.8.1.13]
  sseA (CD351_06245): 3-mercaptopyruvate sulfurtransferase [K01011; EC 2.8.1.1, 2.8.1.2]
  CD351_07240: molybdopterin converting factor [K03635; EC 2.8.1.12]
  moaC (CD351_10425): cyclic pyranopterin monophosphate synthase MoaC [K03637; EC 4.6.1.17]
  moaB (CD351_10820): molybdenum cofactor biosynthesis protein B [K03638; EC 2.7.7.75]
  moaA (CD351_07230): GTP 3',8-cyclase MoaA [K03639; EC 4.1.99.22]
  CD351_06650: aminotransferase [K04487; EC 2.8.1.7]
  CD351_06660: aminotransferase [K04487; EC 2.8.1.7]
  CD351_00010: molybdopterin biosynthesis protein MoeB [K21029; EC 2.7.7.80]

Name of this pathway: Sulfur relay system - Erythrobacter sp. KY5
KEGG pathway erk04122
Class: Genetic Information Processing > Folding, sorting and degradation
